Exchange and demand reactions in an organism or community that the file does not name
Subsystem of Geobacillus thermoglucosidasius genome-scale model (biosustain/p-thermo), a genome-scale metabolic model of an organism or community that the file does not name. It holds 22 reactions.

Boundary reactions, extracellular space, both ways: Potassium; Magnesium; Calcium.
Boundary reactions, extracellular space, leaves the system: Glycine; L-Alanine; L-Valine; L-Leucine; L-Isoleucine; L-Serine; L-Threonine; L-Phenylalanine; L-Tyrosine; L-Tryptophan; L-Cysteine; L-Methionine; L-Lysine; L-Arginine; L-Histidine; L-Aspartate; L-Glutamate; L-Glutamine; L-Proline.